Purine metabolism - Diaphorobacter sp. JS3050
KEGG pathway dij00230
Organism: Diaphorobacter sp. JS3050 (Prokaryotes > Bacteria > Betaproteobacteria > Diaphorobacter)
Projected from a reference pathway through KEGG orthologs, so not all of it need apply to this organism.
Only part of this genome's gene assignments is listed here.
Class: Metabolism > Nucleotide metabolism

## De novo purine biosynthesis, PRPP + glutamine => IMP (module M00048, complete in this genome)
Step 1: 5-Phospho-alpha-D-ribose 1-diphosphate + L-Glutamine => 5-Phosphoribosylamine. 5-Phosphoribosylamine + Diphosphate + L-Glutamate <=> L-Glutamine + 5-Phospho-alpha-D-ribose 1-diphosphate + H2O (R01072, EC 2.4.2.14). Catalysed by amidophosphoribosyltransferase: purF (HND92_12105).
Step 2: 5-Phosphoribosylamine => 5'-Phosphoribosylglycinamide. ATP + 5-Phosphoribosylamine + Glycine <=> ADP + Orthophosphate + 5'-Phosphoribosylglycinamide (R04144, EC 6.3.4.13). Catalysed by phosphoribosylamine---glycine ligase: purD (HND92_10745).
Step 3: 5'-Phosphoribosylglycinamide => 5'-Phosphoribosyl-N-formylglycinamide. Reaction R04325 or R06974.
Step 4: 5'-Phosphoribosyl-N-formylglycinamide => 2-(Formamido)-N1-(5'-phosphoribosyl)acetamidine. ATP + 5'-Phosphoribosyl-N-formylglycinamide + L-Glutamine + H2O <=> ADP + Orthophosphate + 2-(Formamido)-N1-(5'-phosphoribosyl)acetamidine + L-Glutamate (R04463, EC 6.3.5.3). Catalysed by phosphoribosylformylglycinamidine synthase: purL (HND92_08650).
Step 5: 2-(Formamido)-N1-(5'-phosphoribosyl)acetamidine => Aminoimidazole ribotide. ATP + 2-(Formamido)-N1-(5'-phosphoribosyl)acetamidine <=> ADP + Orthophosphate + Aminoimidazole ribotide (R04208, EC 6.3.3.1). Catalysed by phosphoribosylformylglycinamidine cyclo-ligase: HND92_13175.
Step 6: Aminoimidazole ribotide => 5-Carboxyamino-1-(5-phospho-D-ribosyl)imidazole. Reaction R07404.
Step 7: 5-Carboxyamino-1-(5-phospho-D-ribosyl)imidazole <=> 1-(5-Phospho-D-ribosyl)-5-amino-4-imidazolecarboxylate (R07405, EC 5.4.99.18). Catalysed by 5-(carboxyamino)imidazole ribonucleotide mutase: purE (HND92_17830).
Step 8: 1-(5-Phospho-D-ribosyl)-5-amino-4-imidazolecarboxylate <=> 1-(5'-Phosphoribosyl)-5-amino-4-(N-succinocarboxamide)-imidazole. Reaction R04591.
Step 9: 1-(5'-Phosphoribosyl)-5-amino-4-(N-succinocarboxamide)-imidazole <=> 1-(5'-Phosphoribosyl)-5-amino-4-imidazolecarboxamide. 1-(5'-Phosphoribosyl)-5-amino-4-(N-succinocarboxamide)-imidazole <=> Fumarate + 1-(5'-Phosphoribosyl)-5-amino-4-imidazolecarboxamide (R04559, EC 4.3.2.2). Catalysed by adenylosuccinate lyase: purB (HND92_18300).
Step 10: 1-(5'-Phosphoribosyl)-5-amino-4-imidazolecarboxamide => 1-(5'-Phosphoribosyl)-5-formamido-4-imidazolecarboxamide. 10-Formyltetrahydrofolate + 1-(5'-Phosphoribosyl)-5-amino-4-imidazolecarboxamide <=> Tetrahydrofolate + 1-(5'-Phosphoribosyl)-5-formamido-4-imidazolecarboxamide (R04560, EC 2.1.2.3). Catalysed by phosphoribosylaminoimidazolecarboxamide formyltransferase / IMP cyclohydrolase: purH (HND92_16070).
Step 11: 1-(5'-Phosphoribosyl)-5-formamido-4-imidazolecarboxamide <=> IMP. IMP + H2O <=> 1-(5'-Phosphoribosyl)-5-formamido-4-imidazolecarboxamide (R01127, EC 3.5.4.10). Catalysed by phosphoribosylaminoimidazolecarboxamide formyltransferase / IMP cyclohydrolase: purH.

## Guanine ribonucleotide biosynthesis, IMP => GDP,GTP (module M00050, complete in this genome)
Step 1: IMP => Xanthosine 5'-phosphate. IMP + NAD+ + H2O <=> Xanthosine 5'-phosphate + NADH + H+ (R01130, EC 1.1.1.205). Catalysed by IMP dehydrogenase: guaB (HND92_07380).
Step 2: Xanthosine 5'-phosphate => GMP. ATP + Xanthosine 5'-phosphate + Ammonia <=> AMP + Diphosphate + GMP (R01230, EC 6.3.5.2). Catalysed by GMP synthase (glutamine-hydrolysing): guaA (HND92_07385). Alternatively: ATP + Xanthosine 5'-phosphate + L-Glutamine + H2O <=> AMP + Diphosphate + GMP + L-Glutamate (R01231, EC 6.3.5.2). Catalysed by GMP synthase (glutamine-hydrolysing): guaA.
Step 3: GMP <=> GDP. ATP + GMP <=> ADP + GDP (R00332, EC 2.7.4.8). Catalysed by guanylate kinase: gmk (HND92_05620).
Step 4: GDP <=> GTP. ATP + GDP <=> ADP + GTP (R00330, EC 2.7.4.6). Catalysed by nucleoside-diphosphate kinase: ndk (HND92_06690).

## Adenine ribonucleotide biosynthesis, IMP => ADP,ATP (module M00049, complete in this genome)
Step 1: IMP => N6-(1,2-Dicarboxyethyl)-AMP. Reaction R01135.
Step 2: N6-(1,2-Dicarboxyethyl)-AMP => AMP. N6-(1,2-Dicarboxyethyl)-AMP <=> Fumarate + AMP (R01083, EC 4.3.2.2). Catalysed by adenylosuccinate lyase: purB.
Step 3: AMP <=> ADP. ATP + AMP <=> 2 ADP (R00127, EC 2.7.4.3). Catalysed by adenylate kinase: adk (HND92_08560).
Step 4: ADP <=> ATP. ATP + NDP <=> ADP + Nucleoside triphosphate (R00331, EC 2.7.4.6). Catalysed by nucleoside-diphosphate kinase: ndk.

## Adenine ribonucleotide degradation, AMP => Urate (module M00958, partly present)
Step 1: AMP => IMP. Reaction R00181.
Step 2: IMP => Inosine. IMP + H2O <=> Inosine + Orthophosphate (R01126, EC 3.1.3.5). Catalysed by 5'/3'-nucleotidase: surE (HND92_06660); 5'-nucleotidase / UDP-sugar diphosphatase: HND92_04695.
Step 3: From the substrate of step 1: AMP => Adenosine. AMP + H2O <=> Adenosine + Orthophosphate (R00183, EC 3.1.3.5). Catalysed by 5'/3'-nucleotidase: surE; 5'-nucleotidase / UDP-sugar diphosphatase: HND92_04695.
Step 4: Adenosine => Inosine. Adenosine + H2O <=> Inosine + Ammonia (R01560, EC 3.5.4.4). Catalysed by purine-nucleoside/S-methyl-5'-thioadenosine phosphorylase / adenosine deaminase: pgeF (HND92_09275).
Step 5: Inosine <=> Hypoxanthine. Inosine + Orthophosphate <=> Hypoxanthine + alpha-D-Ribose 1-phosphate (R01863, EC 2.4.2.1). Catalysed by purine-nucleoside/S-methyl-5'-thioadenosine phosphorylase / adenosine deaminase: pgeF.
Step 6: Hypoxanthine => Xanthine. Reaction R01768 or R01769.
Step 7: Xanthine => Urate. Reaction R02103 or R02107.

## Guanine ribonucleotide degradation, GMP => Urate (module M00959, partly present)
Step 1: GMP => Guanosine. GMP + H2O <=> Guanosine + Orthophosphate (R01227, EC 3.1.3.5). Catalysed by 5'/3'-nucleotidase: surE; 5'-nucleotidase / UDP-sugar diphosphatase: HND92_04695.
Step 2: Guanosine <=> Guanine. Guanosine + Orthophosphate <=> Guanine + alpha-D-Ribose 1-phosphate (R02147, EC 2.4.2.1). Catalysed by purine-nucleoside/S-methyl-5'-thioadenosine phosphorylase / adenosine deaminase: pgeF.
Step 3: Guanine => Xanthine. Guanine + H2O <=> Xanthine + Ammonia (R01676, EC 3.5.4.3). Catalysed by guanine deaminase: guaD (HND92_06510).
Step 4: Xanthine => Urate. Reaction R02103 or R02107.

## Further reactions
  5-Hydroxyisourate => 5-Hydroxy-2-oxo-4-ureido-2,5-dihydro-1H-imidazole-5-carboxylate. 5-Hydroxyisourate + H2O <=> 5-Hydroxy-2-oxo-4-ureido-2,5-dihydro-1H-imidazole-5-carboxylate (R06601, EC 3.5.2.17). Catalysed by 5-hydroxyisourate hydrolase: uraH (HND92_06480).
  (S)-Allantoin <=> Allantoate. (S)-Allantoin + H2O <=> Allantoate (R02425, EC 3.5.2.5). Catalysed by allantoinase: puuE (HND92_06440).
  D-Ribose 5-phosphate => 5-Phospho-alpha-D-ribose 1-diphosphate. ATP + D-Ribose 5-phosphate <=> AMP + 5-Phospho-alpha-D-ribose 1-diphosphate (R01049, EC 2.7.6.1). Catalysed by ribose-phosphate pyrophosphokinase: HND92_01920.
  dAMP <=> dADP. ATP + dAMP <=> ADP + dADP (R01547, EC 2.7.4.3). Catalysed by adenylate kinase: adk.
  dADP <=> dATP. ATP + dADP <=> ADP + dATP (R01137, EC 2.7.4.6). Catalysed by nucleoside-diphosphate kinase: ndk.
  dAMP <=> Deoxyadenosine. dAMP + H2O <=> Deoxyadenosine + Orthophosphate (R02088, EC 3.1.3.5). Catalysed by 5'/3'-nucleotidase: surE; 5'-nucleotidase / UDP-sugar diphosphatase: HND92_04695.
  Adenosine <=> Adenine. Adenosine + Orthophosphate <=> Adenine + alpha-D-Ribose 1-phosphate (R01561, EC 2.4.2.1). Catalysed by purine-nucleoside/S-methyl-5'-thioadenosine phosphorylase / adenosine deaminase: pgeF.
  Xanthosine 5'-phosphate => Xanthosine. Xanthosine 5'-phosphate + H2O <=> Xanthosine + Orthophosphate (R02719, EC 3.1.3.5). Catalysed by 5'/3'-nucleotidase: surE; 5'-nucleotidase / UDP-sugar diphosphatase: HND92_04695.
  P1,P4-Bis(5'-adenosyl)tetraphosphate => ADP. P1,P4-Bis(5'-adenosyl)tetraphosphate + H2O <=> 2 ADP (R00125, EC 3.6.1.41). Catalysed by bis(5'-nucleosyl)-tetraphosphatase (symmetrical): HND92_06585.
  dGDP <=> dGTP. ATP + dGDP <=> ADP + dGTP (R01857, EC 2.7.4.6). Catalysed by nucleoside-diphosphate kinase: ndk.
  dGTP => dGMP. dGTP + H2O <=> dGMP + Diphosphate (R01855, EC 3.6.1.-). Catalysed by XTP/dITP diphosphohydrolase: rdgB (HND92_05595).
  dGMP <=> Deoxyguanosine. dGMP + H2O <=> Deoxyguanosine + Orthophosphate (R01968, EC 3.1.3.5). Catalysed by 5'/3'-nucleotidase: surE; 5'-nucleotidase / UDP-sugar diphosphatase: HND92_04695.
  dGMP <=> dGDP. ATP + dGMP <=> ADP + dGDP (R02090, EC 2.7.4.8). Catalysed by guanylate kinase: gmk.
  N6-Succino-2-amino-2'-deoxyadenylate => dZMP. N6-Succino-2-amino-2'-deoxyadenylate <=> dZMP + Fumarate (R12851, EC 4.3.2.2). Catalysed by adenylosuccinate lyase: purB.
  dZMP => dZDP. dZMP + ATP <=> dZDP + ADP (R12852, EC 2.7.4.8). Catalysed by guanylate kinase: gmk.
  dZDP => dZTP. dZDP + ATP <=> dZTP + ADP (R12853, EC 2.7.4.6). Catalysed by nucleoside-diphosphate kinase: ndk.
  GTP => Guanosine 3'-diphosphate 5'-triphosphate. ATP + GTP <=> AMP + Guanosine 3'-diphosphate 5'-triphosphate (R00429, EC 2.7.6.5). Catalysed by GTP diphosphokinase / guanosine-3',5'-bis(diphosphate) 3'-diphosphatase: HND92_05630.
  Guanosine 3',5'-bis(diphosphate) <=> GDP. Guanosine 3',5'-bis(diphosphate) + H2O <=> GDP + Diphosphate (R00336, EC 3.1.7.2). Catalysed by GTP diphosphokinase / guanosine-3',5'-bis(diphosphate) 3'-diphosphatase: HND92_05630.
  IDP <=> ITP. ATP + IDP <=> ADP + ITP (R00722, EC 2.7.4.6). Catalysed by nucleoside-diphosphate kinase: ndk.
  ITP => IMP. ITP + H2O <=> IMP + Diphosphate (R00720, EC 3.6.1.66). Catalysed by XTP/dITP diphosphohydrolase: rdgB.
  XTP => Xanthosine 5'-phosphate. XTP + H2O <=> Xanthosine 5'-phosphate + Diphosphate (R02720, EC 3.6.1.66). Catalysed by XTP/dITP diphosphohydrolase: rdgB.
  dIDP <=> dITP. ATP + dIDP <=> ADP + dITP (R03530, EC 2.7.4.6). Catalysed by nucleoside-diphosphate kinase: ndk.
  dITP => 2'-Deoxyinosine 5'-phosphate. dITP + H2O <=> 2'-Deoxyinosine 5'-phosphate + Diphosphate (R03531, EC 3.6.1.66). Catalysed by XTP/dITP diphosphohydrolase: rdgB.
  3'-AMP => Adenosine. 3'-AMP + H2O <=> Adenosine + Orthophosphate (R01562, EC 3.1.3.6). Catalysed by 5'/3'-nucleotidase: surE.
  Guanosine 3'-phosphate => Guanosine. Guanosine 3'-phosphate + H2O <=> Guanosine + Orthophosphate (R02148, EC 3.1.3.6). Catalysed by 5'/3'-nucleotidase: surE.
  Sulfate => Adenylyl sulfate. ATP + Sulfate <=> Diphosphate + Adenylyl sulfate (R00529, EC 2.7.7.4). Catalysed by sulfate adenylyltransferase subunit 2: cysD (HND92_11040).

## Modules complete in this genome
  De novo purine biosynthesis, PRPP + glutamine => IMP (M00048)
  Adenine ribonucleotide biosynthesis, IMP => ADP,ATP (M00049)
  Guanine ribonucleotide biosynthesis, IMP => GDP,GTP (M00050)
  PRPP biosynthesis, ribose-5P => PRPP (M00005)
